A KEGG organism pathway
Organism: Amycolatopsis sp. AA4 (Prokaryotes > Bacteria > Actinomycetota > Amycolatopsis)
Genes are placed on KEGG's reference pathway by orthology. The organism may not use every step.

Reaction sequence 1:
Step 1: L-Leucine <=> 4-Methyl-2-oxopentanoate. L-Leucine + 2-Oxoglutarate <=> 4-Methyl-2-oxopentanoate + L-Glutamate (R01090, EC 2.6.1.42). Catalysed by branched-chain amino acid aminotransferase: CU254_08815, CU254_21445.
Step 2: 4-Methyl-2-oxopentanoate + Enzyme N6-(lipoyl)lysine => [Dihydrolipoyllysine-residue (2-methylpropanoyl)transferase] S-(3-methylbutanoyl)dihydrolipoyllysine. 4-Methyl-2-oxopentanoate + Thiamin diphosphate <=> 3-Methyl-1-hydroxybutyl-ThPP + CO2 (R07601, EC 1.2.4.4). Catalysed by 2-oxoisovalerate dehydrogenase E1 component subunit alpha: pdhA (CU254_30285), pdhA (CU254_38615); 2-oxoisovalerate dehydrogenase E1 component subunit beta: CU254_30290, CU254_38620. Then: 3-Methyl-1-hydroxybutyl-ThPP + Enzyme N6-(lipoyl)lysine <=> [Dihydrolipoyllysine-residue (2-methylpropanoyl)transferase] S-(3-methylbutanoyl)dihydrolipoyllysine + Thiamin diphosphate (R07602, EC 1.2.4.4). Catalysed by 2-oxoisovalerate dehydrogenase E1 component subunit alpha: pdhA; 2-oxoisovalerate dehydrogenase E1 component subunit beta: CU254_30290, CU254_38620.
Step 3: [Dihydrolipoyllysine-residue (2-methylpropanoyl)transferase] S-(3-methylbutanoyl)dihydrolipoyllysine => 3-Methylbutanoyl-CoA + Enzyme N6-(dihydrolipoyl)lysine. 3-Methylbutanoyl-CoA + Enzyme N6-(dihydrolipoyl)lysine <=> CoA + [Dihydrolipoyllysine-residue (2-methylpropanoyl)transferase] S-(3-methylbutanoyl)dihydrolipoyllysine (R04097, EC 2.3.1.168). Catalysed by 2-oxoisovalerate dehydrogenase E2 component (dihydrolipoyl transacylase): CU254_30295, CU254_38625.
Step 4: Enzyme N6-(dihydrolipoyl)lysine => Enzyme N6-(lipoyl)lysine. Enzyme N6-(dihydrolipoyl)lysine + NAD+ <=> Enzyme N6-(lipoyl)lysine + NADH + H+ (R07618, EC 1.8.1.4). Catalysed by dihydrolipoyl dehydrogenase: lpdA (CU254_08775), lpdA (CU254_28070).
Step 5: From the product of step 3: 3-Methylbutanoyl-CoA => 3-Methylcrotonyl-CoA. 3-Methylbutanoyl-CoA + FAD <=> 3-Methylcrotonyl-CoA + FADH2 (R04095, EC 1.3.8.7). Catalysed by acyl-CoA dehydrogenase: CU254_06175, CU254_12025, CU254_12835, CU254_13045, CU254_14530, CU254_18550, CU254_19360, CU254_32115, CU254_34635.
Step 6: 3-Methylcrotonyl-CoA => 3-Methylglutaconyl-CoA. ATP + 3-Methylcrotonyl-CoA + HCO3- <=> ADP + Orthophosphate + 3-Methylglutaconyl-CoA (R04138, EC 6.4.1.4). Catalysed by 3-methylcrotonyl-CoA carboxylase alpha subunit: CU254_32180; 3-methylcrotonyl-CoA carboxylase beta subunit: CU254_32185.
Step 7: 3-Methylglutaconyl-CoA <=> (S)-3-Hydroxy-3-methylglutaryl-CoA. (S)-3-Hydroxy-3-methylglutaryl-CoA <=> 3-Methylglutaconyl-CoA + H2O (R02085, EC 4.2.1.18). Catalysed by methylglutaconyl-CoA hydratase: CU254_26665.
Step 8: (S)-3-Hydroxy-3-methylglutaryl-CoA => Acetoacetate. (S)-3-Hydroxy-3-methylglutaryl-CoA <=> Acetyl-CoA + Acetoacetate (R01360, EC 4.1.3.4). Catalysed by hydroxymethylglutaryl-CoA lyase: CU254_03340, CU254_14500.

Reaction sequence 2:
Step 1: Propanoyl-CoA => (S)-Methylmalonyl-CoA. ATP + Propanoyl-CoA + HCO3- <=> ADP + Orthophosphate + (S)-Methylmalonyl-CoA (R01859, EC 6.4.1.3). Catalysed by acetyl-CoA/propionyl-CoA/long-chain acyl-CoA carboxylase, biotin carboxylase, biotin carboxyl carrier protein: CU254_03210; acetyl-CoA/propionyl-CoA carboxylase carboxyl transferase subunit: CU254_12900; propionyl-CoA/long-chain acyl-CoA carboxylase carboxyl transferase subunit: CU254_03270; acyl-CoA carboxylase epsilon subunit: CU254_03265.
Step 2: (S)-Methylmalonyl-CoA <=> (R)-Methylmalonyl-CoA. (R)-Methylmalonyl-CoA <=> (S)-Methylmalonyl-CoA (R02765, EC 5.1.99.1). Catalysed by methylmalonyl-CoA/ethylmalonyl-CoA epimerase: mce (CU254_06345).
Step 3: (R)-Methylmalonyl-CoA <=> Succinyl-CoA (R00833, EC 5.4.99.2). Catalysed by methylmalonyl-CoA mutase: CU254_03120, CU254_03125.

Further reactions:
- 3-Methyl-2-oxobutanoic acid + Thiamin diphosphate => 2-Methyl-1-hydroxypropyl-ThPP. 3-Methyl-2-oxobutanoic acid + Thiamin diphosphate <=> 2-Methyl-1-hydroxypropyl-ThPP + CO2 (R07599, EC 1.2.4.4). Catalysed by 2-oxoisovalerate dehydrogenase E1 component subunit alpha: pdhA; 2-oxoisovalerate dehydrogenase E1 component subunit beta: CU254_30290, CU254_38620.
- 2-Methyl-1-hydroxypropyl-ThPP + Enzyme N6-(lipoyl)lysine <=> [Dihydrolipoyllysine-residue (2-methylpropanoyl)transferase] S-(2-methylpropanoyl)dihydrolipoyllysine + Thiamin diphosphate (R07600, EC 1.2.4.4). Catalysed by 2-oxoisovalerate dehydrogenase E1 component subunit alpha: pdhA; 2-oxoisovalerate dehydrogenase E1 component subunit beta: CU254_30290, CU254_38620.
- (S)-3-Methyl-2-oxopentanoic acid + Thiamin diphosphate => 2-Methyl-1-hydroxybutyl-ThPP. (S)-3-Methyl-2-oxopentanoic acid + Thiamin diphosphate <=> 2-Methyl-1-hydroxybutyl-ThPP + CO2 (R07603, EC 1.2.4.4). Catalysed by 2-oxoisovalerate dehydrogenase E1 component subunit alpha: pdhA; 2-oxoisovalerate dehydrogenase E1 component subunit beta: CU254_30290, CU254_38620.
- Enzyme N6-(lipoyl)lysine + 2-Methyl-1-hydroxybutyl-ThPP => [Dihydrolipoyllysine-residue (2-methylpropanoyl)transferase] S-(2-methylbutanoyl)dihydrolipoyllysine + Thiamin diphosphate. 2-Methyl-1-hydroxybutyl-ThPP + Enzyme N6-(lipoyl)lysine <=> [Dihydrolipoyllysine-residue (2-methylpropanoyl)transferase] S-(2-methylbutanoyl)dihydrolipoyllysine + Thiamin diphosphate (R07604, EC 1.2.4.4). Catalysed by 2-oxoisovalerate dehydrogenase E1 component subunit alpha: pdhA; 2-oxoisovalerate dehydrogenase E1 component subunit beta: CU254_30290, CU254_38620.
- [Dihydrolipoyllysine-residue (2-methylpropanoyl)transferase] S-(2-methylbutanoyl)dihydrolipoyllysine => (S)-2-Methylbutanoyl-CoA + Enzyme N6-(dihydrolipoyl)lysine. (S)-2-Methylbutanoyl-CoA + Enzyme N6-(dihydrolipoyl)lysine <=> CoA + [Dihydrolipoyllysine-residue (2-methylpropanoyl)transferase] S-(2-methylbutanoyl)dihydrolipoyllysine (R03174, EC 2.3.1.168). Catalysed by 2-oxoisovalerate dehydrogenase E2 component (dihydrolipoyl transacylase): CU254_30295, CU254_38625.
- (S)-2-Methylbutanoyl-CoA => 2-Methylbut-2-enoyl-CoA. (S)-2-Methylbutanoyl-CoA + Acceptor <=> 2-Methylbut-2-enoyl-CoA + Reduced acceptor (R03172, EC 1.3.8.5, 1.3.8.7). Catalysed by acyl-CoA dehydrogenase: CU254_06175, CU254_12025, CU254_12835, CU254_13045, CU254_14530, CU254_18550, CU254_19360, CU254_32115, CU254_34635; short-chain 2-methylacyl-CoA dehydrogenase: CU254_32175.
- 2-Methylbut-2-enoyl-CoA => (2S,3S)-3-Hydroxy-2-methylbutanoyl-CoA. (2S,3S)-3-Hydroxy-2-methylbutanoyl-CoA <=> 2-Methylbut-2-enoyl-CoA + H2O (R04204, EC 4.2.1.17). Catalysed by enoyl-CoA hydratase: CU254_01445, CU254_06505; 3-hydroxyacyl-CoA dehydrogenase / enoyl-CoA hydratase / 3-hydroxybutyryl-CoA epimerase: CU254_32090.
- (2S,3S)-3-Hydroxy-2-methylbutanoyl-CoA <=> 2-Methylacetoacetyl-CoA. (2S,3S)-3-Hydroxy-2-methylbutanoyl-CoA + NAD+ <=> 2-Methylacetoacetyl-CoA + NADH + H+ (R04203, EC 1.1.1.35). Catalysed by 3-hydroxyacyl-CoA dehydrogenase / enoyl-CoA hydratase / 3-hydroxybutyryl-CoA epimerase: CU254_32090.
- 2-Methylacetoacetyl-CoA => Propanoyl-CoA + Acetyl-CoA. Propanoyl-CoA + Acetyl-CoA <=> CoA + 2-Methylacetoacetyl-CoA (R00927, EC 2.3.1.16). Catalysed by acetyl-CoA acyltransferase: CU254_10550, CU254_11035, CU254_17260, CU254_23935.
- Acetyl-CoA <=> Acetoacetyl-CoA. 2 Acetyl-CoA <=> CoA + Acetoacetyl-CoA (R00238, EC 2.3.1.16, 2.3.1.9). Catalysed by acetyl-CoA C-acetyltransferase: CU254_06350, CU254_10550, CU254_10570, CU254_18700, CU254_23935, CU254_24000, CU254_32095, CU254_33070, CU254_38690; acetyl-CoA acyltransferase: CU254_10550, CU254_11035, CU254_17260, CU254_23935.
- [Dihydrolipoyllysine-residue (2-methylpropanoyl)transferase] S-(2-methylpropanoyl)dihydrolipoyllysine => 2-Methylpropanoyl-CoA + Enzyme N6-(dihydrolipoyl)lysine. 2-Methylpropanoyl-CoA + Enzyme N6-(dihydrolipoyl)lysine <=> CoA + [Dihydrolipoyllysine-residue (2-methylpropanoyl)transferase] S-(2-methylpropanoyl)dihydrolipoyllysine (R02662, EC 2.3.1.168). Catalysed by 2-oxoisovalerate dehydrogenase E2 component (dihydrolipoyl transacylase): CU254_30295, CU254_38625.
- 2-Methylpropanoyl-CoA => 2-Methylprop-2-enoyl-CoA. 2-Methylpropanoyl-CoA + Acceptor <=> 2-Methylprop-2-enoyl-CoA + Reduced acceptor (R02661, EC 1.3.8.5, 1.3.8.7). Catalysed by acyl-CoA dehydrogenase: CU254_06175, CU254_12025, CU254_12835, CU254_13045, CU254_14530, CU254_18550, CU254_19360, CU254_32115, CU254_34635; short-chain 2-methylacyl-CoA dehydrogenase: CU254_32175.
- 2-Methylprop-2-enoyl-CoA => (S)-3-Hydroxyisobutyryl-CoA. 2-Methylprop-2-enoyl-CoA + H2O <=> (S)-3-Hydroxyisobutyryl-CoA (R04224, EC 4.2.1.17). Catalysed by enoyl-CoA hydratase: CU254_01445, CU254_06505; 3-hydroxyacyl-CoA dehydrogenase / enoyl-CoA hydratase / 3-hydroxybutyryl-CoA epimerase: CU254_32090.
- (S)-3-Hydroxyisobutyrate <=> (S)-Methylmalonate semialdehyde. (S)-3-Hydroxyisobutyrate + NAD+ <=> (S)-Methylmalonate semialdehyde + NADH + H+ (R05066, EC 1.1.1.31). Catalysed by 3-hydroxyisobutyrate dehydrogenase: CU254_11310.
- (S)-Methylmalonate semialdehyde => Methylmalonate. (S)-Methylmalonate semialdehyde + NAD+ + H2O <=> Methylmalonate + NADH + H+ (R03869, EC 1.2.1.3). Catalysed by aldehyde dehydrogenase (NAD+): CU254_02975, CU254_22060.
- Methylmalonate => (R)-Methylmalonyl-CoA. Methylmalonate + CoA + ATP <=> (R)-Methylmalonyl-CoA + AMP + Diphosphate (R03383, EC 6.2.1.-). Catalysed by malonyl-CoA/methylmalonyl-CoA synthetase: CU254_02290.
- 3-Methylcrotonyl-CoA <=> 3-Hydroxyisovaleryl-CoA. 3-Hydroxyisovaleryl-CoA <=> 3-Methylcrotonyl-CoA + H2O (R04137, EC 4.2.1.17). Catalysed by enoyl-CoA hydratase: CU254_01445, CU254_06505; 3-hydroxyacyl-CoA dehydrogenase / enoyl-CoA hydratase / 3-hydroxybutyryl-CoA epimerase: CU254_32090.
- Acetoacetate <=> Acetoacetyl-CoA. Succinyl-CoA + Acetoacetate <=> Succinate + Acetoacetyl-CoA (R00410, EC 2.8.3.5). Catalysed by 3-oxoacid CoA-transferase subunit A: CU254_25095; 3-oxoacid CoA-transferase subunit B: CU254_25090.
- Acetoacetate => Acetoacetyl-CoA. ATP + Acetoacetate + CoA <=> AMP + Diphosphate + Acetoacetyl-CoA (R01357, EC 6.2.1.16). Catalysed by acetoacetyl-CoA synthetase: CU254_40685.
- L-Valine <=> 3-Methyl-2-oxobutanoic acid. L-Valine + 2-Oxoglutarate <=> 3-Methyl-2-oxobutanoic acid + L-Glutamate (R01214, EC 2.6.1.42). Catalysed by branched-chain amino acid aminotransferase: CU254_08815, CU254_21445.
- L-Valine <=> 3-Methyl-2-oxobutanoic acid. L-Valine + H2O + NAD+ <=> 3-Methyl-2-oxobutanoic acid + Ammonia + NADH + H+ (R01434, EC 1.4.1.23). Catalysed by valine dehydrogenase (NAD+): CU254_28145, CU254_42095.
- 2-Methyl-3-oxopropanoate => Propanoyl-CoA. 2-Methyl-3-oxopropanoate + CoA + NAD+ <=> Propanoyl-CoA + CO2 + NADH + H+ (R00922, EC 1.2.1.27). Catalysed by malonate-semialdehyde dehydrogenase (acetylating) / methylmalonate-semialdehyde dehydrogenase: mmsA (CU254_26530), mmsA (CU254_29410), mmsA (CU254_31735).
- L-Isoleucine <=> (S)-3-Methyl-2-oxopentanoic acid. L-Isoleucine + 2-Oxoglutarate <=> (S)-3-Methyl-2-oxopentanoic acid + L-Glutamate (R02199, EC 2.6.1.42). Catalysed by branched-chain amino acid aminotransferase: CU254_08815, CU254_21445.
- L-3-Aminoisobutanoate <=> (S)-Methylmalonate semialdehyde. L-3-Aminoisobutanoate + 2-Oxoglutarate <=> (S)-Methylmalonate semialdehyde + L-Glutamate (R04188, EC 2.6.1.22). Catalysed by 4-aminobutyrate aminotransferase / (S)-3-amino-2-methylpropionate transaminase / 5-aminovalerate transaminase: gabT (CU254_04355).

Compounds on the reference map, across all species:
Acetyl-CoA; Thiamin diphosphate; Succinyl-CoA; Propanoyl-CoA; L-Leucine; 3-Methyl-2-oxobutanoic acid; Acetoacetate; L-Valine; 4-Methyl-2-oxopentanoate; Acetoacetyl-CoA; 2-Methyl-3-oxopropanoate; (S)-3-Hydroxy-3-methylglutaryl-CoA; L-Isoleucine; 2-Methylpropanoyl-CoA; (S)-3-Methyl-2-oxopentanoic acid; (S)-Methylmalonyl-CoA; (R)-3-Amino-2-methylpropanoate; (R)-Methylmalonyl-CoA; Methylmalonate; 3-Methylbutanoyl-CoA; 3-Methylcrotonyl-CoA; 3-Methylglutaconyl-CoA; L-3-Aminoisobutanoate; 2-Methylacetoacetyl-CoA; 2-Methylbut-2-enoyl-CoA; 2-Methylprop-2-enoyl-CoA; (2S,3S)-3-Hydroxy-2-methylbutanoyl-CoA; Branched chain fatty acid; 3-Hydroxyisovaleryl-CoA; (S)-3-Hydroxyisobutyryl-CoA; (S)-3-Hydroxyisobutyrate; (S)-Methylmalonate semialdehyde; Enzyme N6-(lipoyl)lysine; Enzyme N6-(dihydrolipoyl)lysine; 3-Methyl-1-hydroxybutyl-ThPP; [Dihydrolipoyllysine-residue (2-methylpropanoyl)transferase] S-(3-methylbutanoyl)dihydrolipoyllysine; 2-Methyl-1-hydroxypropyl-ThPP; [Dihydrolipoyllysine-residue (2-methylpropanoyl)transferase] S-(2-methylpropanoyl)dihydrolipoyllysine; 2-Methyl-1-hydroxybutyl-ThPP; [Dihydrolipoyllysine-residue (2-methylpropanoyl)transferase] S-(2-methylbutanoyl)dihydrolipoyllysine; (S)-2-Methylbutanoyl-CoA; 3-Hydroxyisovalerate

The pathway described above: Valine, leucine and isoleucine degradation - Amycolatopsis sp. AA4
KEGG pathway amyc00280
Class: Metabolism > Amino acid metabolism

Modules complete in this genome:
- Leucine degradation, leucine => acetoacetate + acetyl-CoA (M00036)
- Propanoyl-CoA metabolism, propanoyl-CoA => succinyl-CoA (M00741)

Related pathways:
- Citrate cycle (TCA cycle); Pyrimidine metabolism; Valine, leucine and isoleucine biosynthesis; Propanoate metabolism; Terpenoid backbone biosynthesis
